De Novo Triacylglycerol Biosynthesis TG(16:1(9Z)/22:2(13Z,16Z)/22:5(4Z,7Z,10Z,13Z,16Z)) (SMP0074521, PW075537)

Organism: Bos taurus
Category: Metabolic

Description:
A triglyceride (TG, triacylglycerol, TAG, or triacylglyceride) is an ester derived from glycerol and three fatty acids. Triglycerides are the main constituents of body fat in humans and other animals, as well as vegetable fat. They are also present in the blood to enable the bidirectional transference of adipose fat and blood glucose from the liver, and are a major component of human skin oils (Wikipedia). De novo biosynthesis of triglycerides is also known as the phosphatidic acid pathway, and it is mainly associated with the liver and adipose tissue. All membrane-localized enzymes are coloured dark green in the image. First, dihydroxyacetone phosphate (or glycerone phosphate) from glycolysis is used by the cytosolic enzyme glycerol-3-phosphate dehydrogenase [NAD(+)] to synthesize sn-glycerol 3-phosphate. Second, the mitochondrial outer membrane enzyme glycerol-3-phosphate acyltransferase esterifies an acyl-group to the sn-1 position of sn-glycerol 3-phosphate to form 1-acyl-sn-glycerol 3-phosphate (lysophosphatidic acid or LPA). The next three steps are localized to the endoplasmic reticulum membrane. The enzyme 1-acyl-sn-glycerol-3-phosphate acyltransferase converts LPA into phosphatidic acid (1,2-diacyl-sn-glycerol 3-phosphate) by esterifying an acyl-group to the sn-2 position of the glycerol backbone. Next, magnesium-dependent phosphatidate phosphatase catalyzes the conversion of phosphatidic acid into diacylglycerol. Last, the enzyme diacylglycerol O-acyltransferase synthesizes triacylglycerol from diacylglycerol and a fatty acyl-CoA.

Steps:
1. NADH + Dihydroxyacetone phosphate + Hydrogen Ion => NAD + Glycerol 3-phosphate; enzyme: Glycerol-3-phosphate dehydrogenase [NAD(+)], cytoplasmic (GPD1)
2. Palmitoleyl-CoA + Glycerol 3-phosphate => Coenzyme A + LPA(16:1(9Z)/0:0); enzyme: Dihydroxyacetone phosphate acyltransferase (GNPAT)
3. Transport: LPA(16:1(9Z)/0:0) [Mitochondrial Outer Membrane] => LPA(16:1(9Z)/0:0) [Endoplasmic Reticulum Membrane]
4. LPA(16:1(9Z)/0:0) + Docosadienoyl-CoA => Coenzyme A + PA(16:1(9Z)/22:2(13Z,16Z)); enzyme: 1-acyl-sn-glycerol-3-phosphate acyltransferase alpha (AGPAT1)
5. Water + PA(16:1(9Z)/22:2(13Z,16Z)) => DG(16:1(9Z)/22:2(13Z,16Z)/0:0) + Phosphate; enzyme: Lipin 1 (LPIN1)
6. Osbondoyl-CoA + DG(16:1(9Z)/22:2(13Z,16Z)/0:0) => Coenzyme A + TG(16:1(9Z)/22:2(13Z,16Z)/22:5(4Z,7Z,10Z,13Z,16Z)); enzyme: Diacylglycerol O-acyltransferase 1 (DGAT1)

Linked pathways:
Glycolysis via Dihydroxyacetone phosphate

Proteins:
Glycerol-3-phosphate dehydrogenase [NAD(+)], cytoplasmic (GPD1, Q5EA88); Dihydroxyacetone phosphate acyltransferase (GNPAT, A4IF87); Lipin 1 (LPIN1, E1BPE8); Diacylglycerol O-acyltransferase 1 (DGAT1, Q8MK44); 1-acyl-sn-glycerol-3-phosphate acyltransferase alpha (AGPAT1, Q95JH2)

Metabolites:
Coenzyme A; DG(16:1(9Z)/22:2(13Z,16Z)/0:0); Dihydroxyacetone phosphate; Docosadienoyl-CoA; Glycerol 3-phosphate; Hydrogen Ion; LPA(16:1(9Z)/0:0); NAD; NADH; Osbondoyl-CoA; PA(16:1(9Z)/22:2(13Z,16Z)); Palmitoleyl-CoA; Phosphate; TG(16:1(9Z)/22:2(13Z,16Z)/22:5(4Z,7Z,10Z,13Z,16Z)); Water